Cell wall biosynthesis in Bacteroides sp. D20
Subsystem of AGORA 1.03 Bacteroides sp. D20, a genome-scale metabolic model of Bacteroides sp. D20. It holds 31 reactions and 19 genes.

1. D-alanine-polyphosphoribitol ligase (ALAPGPL)
   45 D-alanine + 45 ATP + Prenol-45n teichoic acid -> 45 AMP + 45 Water + 45 Diphosphate + Prenol-45n teichoic acid-alanine substituted  (cytosol)
   Genes: 585543.3.peg.1358

2. glucosamine-1-phosphate N-acetyltransferase (G1PACT), EC 2.3.1.157, 2.3.1.4
   Acetyl-CoA + D-Glucosamine 1-phosphate -> N-Acetyl-D-glucosamine 1-phosphate + Coenzyme A + proton  (cytosol)

3. glutamine synthetase (uaaAgld) (GLNSP1), EC 6.3.1.2
   ATP + Ammonium + Undecaprenyl-diphospho-N-acetylmuramoyl-(N-acetylglucosamine)-L-alanyl-D-glutamyl-L-lysyl-D-alanyl-D-alanine -> ADP + proton + hydrogenphosphate + Undecaprenyl-diphospho-N-acetylmuramoyl-(N-acetylglucosamine)-L-alanyl-D-glutaminyl-L-lysyl-D-alanyl-D-alanine  (cytosol)
   Genes: 585543.3.peg.2820

4. phosphoglucosamine mutase (PGAMT), EC 5.4.2.10
   D-Glucosamine 1-phosphate <-> D-Glucosamine 6-phosphate  (cytosol)
   Genes: 585543.3.peg.2348

5. DTDP-4-Dehydrorhamnose 3, 5-Epimerase (TDPDRE), EC 5.1.3.13
   dTDP-4-dehydro-6-deoxy-alpha-D-glucose(2-) -> dTDP-4-dehydro-6-deoxy-L-mannose(2-)  (cytosol)
   Genes: 585543.3.peg.3350

6. myristoyl-lipoteichoic acid synthesis (n=24), linked, N-acetylglucosamine substituted (TECA5S140)
   Myristoyllipoteichoic acid (n=24), linked, unsubstituted + 24 UDP-N-acetyl-alpha-D-glucosamine(2-) <-> 24 proton + Myristoyllipoteichoic acid (n=24), linked, N-acetyl-D-glucosamine + 24 UDP  (cytosol)
   Genes: 585543.3.peg.1136 or 585543.3.peg.3209 or 585543.3.peg.3484 or 585543.3.peg.3581

7. palmitoyl-lipoteichoic acid synthesis (n=24), linked, N-acetylglucosamine substituted (TECA5S160)
   Palmitoyllipoteichoic acid (n=24), linked, unsubstituted + 24 UDP-N-acetyl-alpha-D-glucosamine(2-) <-> 24 proton + Palmitoyllipoteichoic acid (n=24), linked, N-acetyl-D-glucosamine + 24 UDP  (cytosol)
   Genes: 585543.3.peg.1136 or 585543.3.peg.3209 or 585543.3.peg.3484 or 585543.3.peg.3581

8. stearoyl-lipoteichoic acid synthesis (n=24), linked, N-acetylglucosamine substituted (TECA5S180)
   Stearoyllipoteichoic acid (n=24), linked, unsubstituted + 24 UDP-N-acetyl-alpha-D-glucosamine(2-) <-> 24 proton + Stearoyllipoteichoic acid (n=24), linked, N-acetyl-D-glucosamine + 24 UDP  (cytosol)
   Genes: 585543.3.peg.1136 or 585543.3.peg.3209 or 585543.3.peg.3484 or 585543.3.peg.3581

9. anteisopentadecanoyl-lipoteichoic acid synthesis (n=24), linked, N-acetylglucosamine substituted (TECA5SAI15)
   Anteisopentadecanoyllipoteichoic acid (n=24), linked, unsubstituted + 24 UDP-N-acetyl-alpha-D-glucosamine(2-) <-> Anteisopentadecanoyllipoteichoic acid (n=24), linked, N-acetyl-D-glucosamine + 24 proton + 24 UDP  (cytosol)
   Genes: 585543.3.peg.1136 or 585543.3.peg.3209 or 585543.3.peg.3484 or 585543.3.peg.3581

10. anteisoheptadecanoyl-lipoteichoic acid synthesis (n=24), linked, N-acetylglucosamine substituted (TECA5SAI17)
   Anteisoheptadecanoyllipoteichoic acid (n=24), linked, unsubstituted + 24 UDP-N-acetyl-alpha-D-glucosamine(2-) <-> Anteisoheptadecanoyllipoteichoic acid (n=24), linked, N-acetyl-D-glucosamine + 24 proton + 24 UDP  (cytosol)
   Genes: 585543.3.peg.1136 or 585543.3.peg.3209 or 585543.3.peg.3484 or 585543.3.peg.3581

11. isotetradecanoyl-lipoteichoic acid synthesis (n=24), linked, N-acetylglucosamine substituted (TECA5SI14)
   Isotetradecanoyllipoteichoic acid (n=24), linked, unsubstituted + 24 UDP-N-acetyl-alpha-D-glucosamine(2-) <-> 24 proton + Isotetradecanoyllipoteichoic acid (n=24), linked, N-acetyl-D-glucosamine + 24 UDP  (cytosol)
   Genes: 585543.3.peg.1136 or 585543.3.peg.3209 or 585543.3.peg.3484 or 585543.3.peg.3581

12. isopentadecanoyl-lipoteichoic acid synthesis (n=24), linked, N-acetylglucosamine substituted (TECA5SI15)
   Isopentadecanoyllipoteichoic acid (n=24), linked, unsubstituted + 24 UDP-N-acetyl-alpha-D-glucosamine(2-) <-> 24 proton + Isopentadecanoyllipoteichoic acid (n=24), linked, N-acetyl-D-glucosamine + 24 UDP  (cytosol)
   Genes: 585543.3.peg.1136 or 585543.3.peg.3209 or 585543.3.peg.3484 or 585543.3.peg.3581

13. isohexadecanoyl-lipoteichoic acid synthesis (n=24), linked, N-acetylglucosamine substituted (TECA5SI16)
   Isohexadecanoyllipoteichoic acid (n=24), linked, unsubstituted + 24 UDP-N-acetyl-alpha-D-glucosamine(2-) <-> 24 proton + Isohexadecanoyllipoteichoic acid (n=24), linked, N-acetyl-D-glucosamine + 24 UDP  (cytosol)
   Genes: 585543.3.peg.1136 or 585543.3.peg.3209 or 585543.3.peg.3484 or 585543.3.peg.3581

14. isoheptadecanoyl-lipoteichoic acid synthesis (n=24), linked, N-acetylglucosamine substituted (TECA5SI17)
   Isoheptadecanoyllipoteichoic acid (n=24), linked, unsubstituted + 24 UDP-N-acetyl-alpha-D-glucosamine(2-) <-> 24 proton + Isoheptadecanoyllipoteichoic acid (n=24), linked, N-acetyl-D-glucosamine + 24 UDP  (cytosol)
   Genes: 585543.3.peg.1136 or 585543.3.peg.3209 or 585543.3.peg.3484 or 585543.3.peg.3581

15. teichuronic acid n=45 unlinked GalNAc-GlcA repeated (TEICH45)
   45 UDP-N-acetyl-D-galactosamine(2-) + 45 UDP-D-glucuronate <-> 45 proton + teichuronic acid (GlcA + GalNac, 45 repeating unit) + 45 UDP + 45 UMP  (cytosol)
   Genes: 585543.3.peg.3059

16. UDP-N-acetylenolpyruvoylglucosamine reductase (UAPGR), EC 1.3.1.98
   proton + Nicotinamide adenine dinucleotide phosphate - reduced + UDP-N-acetyl-3-O-(1-carboxyvinyl)-D-glucosamine -> Nicotinamide adenine dinucleotide phosphate + UDP-N-acetylmuramate  (cytosol)
   Genes: 585543.3.peg.2887

17. UDP-N-acetylmuramoyl-L-alanine synthetase (UAMAS), EC 6.3.2.8
   L-alanine + ATP + UDP-N-acetylmuramate -> ADP + proton + hydrogenphosphate + UDP-N-acetylmuramoyl-L-alanine  (cytosol)
   Genes: 585543.3.peg.1462

18. UDP-N-acetylmuramoyl-L-alanyl-D-glutamate synthetase (UAMAGS), EC 6.3.2.9
   ATP + D-Glutamate + UDP-N-acetylmuramoyl-L-alanine -> ADP + proton + hydrogenphosphate + UDP-N-acetylmuramoyl-L-alanyl-D-glutamate  (cytosol)
   Genes: 585543.3.peg.1465

19. UDP-N-acetylmuramoyl-L-alanyl-D-glutamyl-meso-2,6-diaminopimelate synthetase (UAAGDS), EC 6.3.2.13
   meso-2,6-Diaminoheptanedioate + ATP + UDP-N-acetylmuramoyl-L-alanyl-D-glutamate -> ADP + proton + hydrogenphosphate + UDP-N-acetylmuramoyl-L-alanyl-D-gamma-glutamyl-meso-2,6-diaminopimelate  (cytosol)
   Genes: 585543.3.peg.1467

20. UDP-N-acetylmuramoyl-L-alanyl-D-glutamyl-meso-2,6-diaminopimeloyl-D-alanyl-D-alanine synthetase (UGMDDS), EC 6.3.2.10
   D-Alanyl-D-alanine + ATP + UDP-N-acetylmuramoyl-L-alanyl-D-gamma-glutamyl-meso-2,6-diaminopimelate -> ADP + proton + hydrogenphosphate + UDP-N-acetylmuramoyl-L-alanyl-D-glutamyl-meso-2,6-diaminopimeloyl-D-alanyl-D-alanine  (cytosol)
   Genes: 585543.3.peg.1578 or 585543.3.peg.435

21. phospho-N-acetylmuramoyl-pentapeptide-transferase (meso-2,6-diaminopimelate) (PAPPT3), EC 2.7.8.13
   Undecaprenyl phosphate + UDP-N-acetylmuramoyl-L-alanyl-D-glutamyl-meso-2,6-diaminopimeloyl-D-alanyl-D-alanine -> Undecaprenyl-diphospho-N-acetylmuramoyl-L-alanyl-D-glutamyl-meso-2,6-diaminopimeloyl-D-alanyl-D-alanine + UMP  (cytosol)
   Genes: 585543.3.peg.1466

22. UDP-N-acetylglucosamine-N-acetylmuramyl-(pentapeptide)pyrophosphoryl-undecaprenol N-acetylglucosamine transferase (UAGPT3), EC 2.4.1.227
   UDP-N-acetyl-alpha-D-glucosamine(2-) + Undecaprenyl-diphospho-N-acetylmuramoyl-L-alanyl-D-glutamyl-meso-2,6-diaminopimeloyl-D-alanyl-D-alanine -> proton + Undecaprenyl-diphospho-N-acetylmuramoyl-(N-acetylglucosamine)-L-ala-D-glu-meso-2,6-diaminopimeloyl-D-ala-D-ala + UDP  (cytosol)
   Genes: 585543.3.peg.1463

23. glutamine synthetase (uaagmda) (GLNSP3), EC 6.3.1.2
   ATP + Ammonium + Undecaprenyl-diphospho-N-acetylmuramoyl-(N-acetylglucosamine)-L-ala-D-glu-meso-2,6-diaminopimeloyl-D-ala-D-ala -> ADP + proton + hydrogenphosphate + Undecaprenyl-diphospho-N-acetylmuramoyl-(N-acetylglucosamine)-L-alanyl-D-glutaminyl-meso-2,6-diaminopimeloyl-D-alanyl-D-alanine  (cytosol)
   Genes: 585543.3.peg.2820

24. Peptidoglycan subunit synthesis (PEPGLY)
   Peptidoglycan polymer (n-1 subunits) + proton + Undecaprenyl-diphospho-N-acetylmuramoyl-(N-acetylglucosamine)-L-ala-D-glu-meso-2,6-diaminopimeloyl-D-ala-D-ala -> Peptidoglycan polymer (n subunits) + carbon dioxide + Undecaprenyl diphosphate  (cytosol)

25. undecaprenyl-diphosphatase (UDCPDP)
   Water + Undecaprenyl diphosphate -> proton + hydrogenphosphate + Undecaprenyl phosphate  (cytosol)
   Genes: 585543.3.peg.2073

26. UDP-N-acetylglucosamine:undecaprenylphosphate N-acetylglucosamine -1-phosphate transferase (ACGAMT)
   UDP-N-acetyl-alpha-D-glucosamine(2-) + Undecaprenyl phosphate -> UMP + Undecaprenyl diphospho N-acetyl-glucosamine  (cytosol)
   Genes: 585543.3.peg.1136 or 585543.3.peg.3209 or 585543.3.peg.3484 or 585543.3.peg.3581

27. phospho-N-acetylmuramoyl-pentapeptide-transferase (gamma-glutamate) (PAPPT2), EC 2.7.8.13
   UDP-N-acetylmuramoyl-L-alanyl-gamma-D-glutamyl-L-lysyl-D-alanyl-D-alanine + Undecaprenyl phosphate -> Undecaprenyl-diphospho-N-acetylmuramoyl-L-alanyl-gamma-D-glutamyl-L-lysyl-D-alanyl-D-alanine + UMP  (cytosol)
   Genes: 585543.3.peg.1466

28. UDP-N-acetylglucosamine-N-acetylmuramyl-(pentapeptide)pyrophosphoryl-undecaprenol N-acetylglucosamine transferase (UAGPT2), EC 2.4.1.227
   Undecaprenyl-diphospho-N-acetylmuramoyl-L-alanyl-gamma-D-glutamyl-L-lysyl-D-alanyl-D-alanine + UDP-N-acetyl-alpha-D-glucosamine(2-) -> proton + Undecaprenyl-diphospho-N-acetylmuramoyl-(N-acetylglucosamine)-L-alanyl-gamma-D-glutamyl-L-lysyl-D-alanyl-D-alanine + UDP  (cytosol)
   Genes: 585543.3.peg.1463

29. glutamine synthetase (uaaGgla) (GLNSP2), EC 6.3.1.2, 6.3.5.-
   ATP + Ammonium + Undecaprenyl-diphospho-N-acetylmuramoyl-(N-acetylglucosamine)-L-alanyl-gamma-D-glutamyl-L-lysyl-D-alanyl-D-alanine -> ADP + proton + hydrogenphosphate + Undecaprenyl-diphospho-N-acetylmuramoyl-(N-acetylglucosamine)-L-alanyl-D-isoglutaminyl-L-lysyl-D-alanyl-D-alanine  (cytosol)
   Genes: 585543.3.peg.2820

30. Undecaprenyl diphosphate synthase (UDCPDPS), EC 2.5.1, 2.5.1.31, 2.5.1.
   Farnesyl diphosphate + 8 Isopentenyl diphosphate -> 8 Diphosphate + Undecaprenyl diphosphate  (cytosol)

31. URFGTT, EC 2.1.1.163, 2.1.1.201
   2-Octaprenyl-6-methoxy-1,4-benzoquinone + S-Adenosyl-L-methionine -> 2-Octaprenyl-3-methyl-6-methoxy-1,4-benzoquinone + S-Adenosyl-L-homocysteine + proton  (cytosol)
   Genes: 585543.3.peg.342

Genes: 585543.3.peg.1136, 585543.3.peg.3209, 585543.3.peg.3484, 585543.3.peg.3581, 585543.3.peg.1358, 585543.3.peg.2820, 585543.3.peg.1466, 585543.3.peg.2348, 585543.3.peg.3350, 585543.3.peg.3059, 585543.3.peg.1467, 585543.3.peg.1463, 585543.3.peg.1465, 585543.3.peg.1462, 585543.3.peg.2887, 585543.3.peg.2073, 585543.3.peg.1578, 585543.3.peg.435, 585543.3.peg.342